SRR9205690.asm1 (Gibbons-Lab/2021_microbiome_course_data): PHAs Metabolism
Organism: an organism or community that the file does not name
70 reactions and 3 genes.
The model file names no subsystems; reactions are grouped by the subsystem or pathway that their identifiers have in BiGG, VMH, KEGG or MetaCyc, so a group may be only a fragment of its pathway.

- (R)-3-Hydroxyoctanoyl-[acyl-carrier protein] + CoA <=> Acyl carrier protein + (R)-Hydroxyoctanoyl-CoA in the cytosol. 3 Hydroxyacyl ACPCoA Transacylase, no gene assigned.
- (R)-Hydroxyoctanoyl-CoA + H2O => 3 hydroxyoctanoic acid + CoA + H+ in the cytosol. R hydroxy acyl CoA thioesterase  C80, no gene assigned.
- 3 hydroxyoctanoic acid + ATP + CoA => (R)-Hydroxyoctanoyl-CoA + AMP + Diphosphate in the cytosol. R 3 Hydroxyacid Acyl CoA Synthetase  C80, encoded by k141_25_28 or k141_68_73.
- 3-Oxooctanoyl-CoA + H+ + NADPH <=> (R)-Hydroxyoctanoyl-CoA + NADP+ in the cytosol. 3R  3 Hydroxyacyl CoANADP oxidoreductase (EC 1.1.1.36), encoded by k141_45_19.
- ATP + (R)-3-Hydroxybutanoate + CoA => (R)-3-Hydroxybutyryl-CoA + AMP + Diphosphate in the cytosol. R 3 Hydroxyacid Acyl CoA Synthetase  C40, encoded by k141_25_28 or k141_68_73.
- 3-Oxodecanoyl-CoA + H+ + NADPH <=> (R)-Hydroxydecanoyl-CoA + NADP+ in the cytosol. 3R  3 Hydroxyacyl CoANADP oxidoreductase (EC 1.1.1.36), encoded by k141_45_19.
- (R)-Hydroxydecanoyl-CoA + H2O => 3 hydroxydecanoic acid + CoA + H+ in the cytosol. R hydroxy acyl CoA thioesterase  C100, no gene assigned.
- 3 hydroxydecanoic acid + ATP + CoA => (R)-Hydroxydecanoyl-CoA + AMP + Diphosphate in the cytosol. R 3 Hydroxyacid Acyl CoA Synthetase  C100, encoded by k141_25_28 or k141_68_73.
- 3-Oxododecanoyl-CoA + H+ + NADPH <=> (R)-3-Hydroxydodecanoyl-CoA + NADP+ in the cytosol. R  Hydroxyacyl CoANADP oxidoreductase, encoded by k141_45_19.
- (R)-3-Hydroxydodecanoyl-CoA + H2O => 3 Hydroxydodecanoic acid + CoA + H+ in the cytosol. R hydroxy acyl CoA thioesterase  C120, no gene assigned.
- 3 Hydroxydodecanoic acid + ATP + CoA => (R)-3-Hydroxydodecanoyl-CoA + AMP + Diphosphate in the cytosol. R 3 Hydroxyacid Acyl CoA Synthetase  C120, encoded by k141_25_28 or k141_68_73.
- 3 oxo 5Z dodedecenyl CoA + H+ + NADPH <=> (R)-Hydroxydodecanoyl-5-en-CoA + NADP+ in the cytosol. R  Hydroxyacyl CoANADP oxidoreductase, encoded by k141_45_19.
- (R)-Hydroxydodecanoyl-5-en-CoA + H2O => 3 Hydroxydodecanoic 5 en acid + CoA + H+ in the cytosol. R hydroxy acyl CoA thioesterase  C121, no gene assigned.
- 3 Hydroxydodecanoic 5 en acid + ATP + CoA => (R)-Hydroxydodecanoyl-5-en-CoA + AMP + Diphosphate in the cytosol. R 3 Hydroxyacid Acyl CoA Synthetase  C121, encoded by k141_25_28 or k141_68_73.
- 3 oxo 6Z dodedecenyl CoA + H+ + NADPH <=> 3 hydroxy 6Z dodedecenyl CoA + NADP+ in the cytosol. R  Hydroxyacyl CoANADP oxidoreductase, encoded by k141_45_19.
- 3 hydroxy 6Z dodedecenyl CoA + H2O => 3 Hydroxydodecanoic 6 en acid + CoA + H+ in the cytosol. R hydroxy acyl CoA thioesterase  C121d6, no gene assigned.
- 3 Hydroxydodecanoic 6 en acid + ATP + CoA => 3 hydroxy 6Z dodedecenyl CoA + AMP + Diphosphate in the cytosol. R 3 Hydroxyacid Acyl CoA Synthetase  C121d6, encoded by k141_25_28 or k141_68_73.
- 3-Oxotetradecanoyl-CoA + H+ + NADPH <=> (R)-3-hydroxytetradecanoyl-coa + NADP+ in the cytosol. 3R  3 Hydroxyacyl CoANADP oxidoreductase (EC 1.1.1.36), encoded by k141_45_19.
- (R)-3-hydroxytetradecanoyl-coa + H2O => 3 Hydroxytetradecanoic acid + CoA + H+ in the cytosol. R hydroxy acyl CoA thioesterase  C140, no gene assigned.
- 3 Hydroxytetradecanoic acid + ATP + CoA => (R)-3-hydroxytetradecanoyl-coa + AMP + Diphosphate in the cytosol. R 3 Hydroxyacid Acyl CoA Synthetase  C140, encoded by k141_25_28 or k141_68_73.
- 3 oxo 5Z tetradecenyl CoA + H+ + NADPH <=> 3 hydroxy 5Z tetradecenyl CoA + NADP+ in the cytosol. R  Hydroxyacyl CoANADP oxidoreductase, encoded by k141_45_19.
- 3 hydroxy 5Z tetradecenyl CoA + H2O => 3 hydroxy 5Z tetradecenic acid + CoA + H+ in the cytosol. R hydroxy acyl CoA thioesterase  C141, no gene assigned.
- 3 hydroxy 5Z tetradecenic acid + ATP + CoA => 3 hydroxy 5Z tetradecenyl CoA + AMP + Diphosphate in the cytosol. R 3 Hydroxyacid Acyl CoA Synthetase  C141, encoded by k141_25_28 or k141_68_73.
- 3 oxo 7Z tetradecenyl CoA + H+ + NADPH <=> (R)-3-hydroxy-cis-myristol-7-eoyl-CoA + NADP+ in the cytosol. R  Hydroxyacyl CoANADP oxidoreductase, encoded by k141_45_19.
- (R)-3-hydroxy-cis-myristol-7-eoyl-CoA + H2O => 3 hydroxy cis myristol 7 en + CoA + H+ in the cytosol. R hydroxy acyl CoA thioesterase  C141, no gene assigned.
- 3 hydroxy cis myristol 7 en + ATP + CoA => (R)-3-hydroxy-cis-myristol-7-eoyl-CoA + AMP + Diphosphate in the cytosol. R 3 Hydroxyacid Acyl CoA Synthetase  C141, encoded by k141_25_28 or k141_68_73.
- 3 oxo 5Z 8Z tetradec dienyl CoA + H+ + NADPH <=> 3 hydroxy 5Z 8Z tetradecedienyl CoA + NADP+ in the cytosol. R  Hydroxyacyl CoANADP oxidoreductase, encoded by k141_45_19.
- 3 hydroxy 5Z 8Z tetradecedienyl CoA + H2O => 3 hydroxy 5Z 8Z tetradecedienic acid + CoA + H+ in the cytosol. R hydroxy acyl CoA thioesterase  C142, no gene assigned.
- 3 hydroxy 5Z 8Z tetradecedienic acid + ATP + CoA => 3 hydroxy 5Z 8Z tetradecedienyl CoA + AMP + Diphosphate in the cytosol. R 3 Hydroxyacid Acyl CoA Synthetase  C142, encoded by k141_25_28 or k141_68_73.
- 3-Oxohexanoyl-CoA + H+ + NADPH <=> (R)-Hydroxyhexanoyl-CoA + NADP+ in the cytosol. 3R  3 Hydroxyacyl CoANADP oxidoreductase (EC 1.1.1.36), encoded by k141_45_19.
- (R)-Hydroxyhexanoyl-CoA + H2O => 3 hydroxyhexanoic acid + CoA + H+ in the cytosol. R hydroxy acyl CoA thioesterase  C60, no gene assigned.
- 3 hydroxyhexanoic acid + ATP + CoA => (R)-Hydroxyhexanoyl-CoA + AMP + Diphosphate in the cytosol. R 3 Hydroxyacid Acyl CoA Synthetase  C60, encoded by k141_25_28 or k141_68_73.
- 3 oxoheptanoyl CoA + H+ + NADPH <=> 3 Hydroxyheptanoyl CoA + NADP+ in the cytosol. 3R  3 Hydroxyacyl CoANADP oxidoreductase, encoded by k141_45_19.
- 3 Hydroxyheptanoyl CoA + H2O => 3 hydroxyheptanoic acid + CoA + H+ in the cytosol. R hydroxy acyl CoA thioesterase  C70, no gene assigned.
- 3 hydroxyheptanoic acid + ATP + CoA => 3 Hydroxyheptanoyl CoA + AMP + Diphosphate in the cytosol. R 3 Hydroxyacid Acyl CoA Synthetase  C70, encoded by k141_25_28 or k141_68_73.
- 3 Oxononanoyl CoA + H+ + NADPH <=> 3 Hydroxynonanoyl CoA + NADP+ in the cytosol. 3R  3 Hydroxyacyl CoANADP oxidoreductase, encoded by k141_45_19.
- 3 Hydroxynonanoyl CoA + H2O => 3 hydroxynonanoic acid + CoA + H+ in the cytosol. R hydroxy acyl CoA thioesterase  C90, no gene assigned.
- 3 hydroxynonanoic acid + ATP + CoA => 3 Hydroxynonanoyl CoA + AMP + Diphosphate in the cytosol. R 3 Hydroxyacid Acyl CoA Synthetase  C90, encoded by k141_25_28 or k141_68_73.
- 3 Oxophenyldecanoyl CoA + H+ + NADPH <=> 3 Hydroxyphenyldecanoyl CoA + NADP+ in the cytosol. R  Hydroxyacyl CoANADP oxidoreductase, encoded by k141_45_19.
- 3 Hydroxyphenyldecanoyl CoA + H2O => 3 Hydroxy 10 phenyldecanoic acid + CoA + H+ in the cytosol. R hydroxy phenyl acyl CoA thioesterase  Phenyl C100, no gene assigned.
- 3 Hydroxy 10 phenyldecanoic acid + ATP + CoA => 3 Hydroxyphenyldecanoyl CoA + AMP + Diphosphate in the cytosol. R 3 Hydroxyacid Acyl CoA Synthetase  Phenyl C100, encoded by k141_68_73.
- 3 Oxophenylbutanoyl CoA + H+ + NADPH <=> 3 Hydroxyphenylbutanoyl CoA + NADP+ in the cytosol. R  Hydroxyacyl CoANADP oxidoreductase, encoded by k141_45_19.
- 3 Hydroxyphenylbutanoyl CoA + H2O => 3 Hydroxyphenylbutanoic acid + CoA + H+ in the cytosol. R hydroxy phenyl acyl CoA thioesterase  Phenyl C40, no gene assigned.
- 3 Hydroxyphenylbutanoic acid + ATP + CoA => 3 Hydroxyphenylbutanoyl CoA + AMP + Diphosphate in the cytosol. R 3 Hydroxyacid Acyl CoA Synthetase  Phenyl C40, encoded by k141_68_73.
- 3 Oxophenylpentanoyl CoA + H+ + NADPH <=> 3 Hydroxyphenylpentanoyl CoA + NADP+ in the cytosol. R  Hydroxyacyl CoANADP oxidoreductase, encoded by k141_45_19.
- 3 Hydroxyphenylpentanoyl CoA + H2O => 3 Hydroxy 5 phenylpentanoic acic + CoA + H+ in the cytosol. R hydroxy phenyl acyl CoA thioesterase  Phenyl C50, no gene assigned.
- 3 Hydroxy 5 phenylpentanoic acic + ATP + CoA => 3 Hydroxyphenylpentanoyl CoA + AMP + Diphosphate in the cytosol. R 3 Hydroxyacid Acyl CoA Synthetase  Phenyl C50, encoded by k141_68_73.
- 3 Oxophenylhexanoyl CoA + H+ + NADPH <=> 3 Hydroxyphenylhexanoyl CoA + NADP+ in the cytosol. R  Hydroxyacyl CoANADP oxidoreductase, encoded by k141_45_19.
- 3 Hydroxyphenylhexanoyl CoA + H2O => 3 Hydroxy 6 phenylhexanoic acid + CoA + H+ in the cytosol. R hydroxy phenyl acyl CoA thioesterase  Phenyl C60, no gene assigned.
- 3 Hydroxy 6 phenylhexanoic acid + ATP + CoA => 3 Hydroxyphenylhexanoyl CoA + AMP + Diphosphate in the cytosol. R 3 Hydroxyacid Acyl CoA Synthetase  Phenyl C60, encoded by k141_68_73.
- 3 Oxophenylheptanoyl CoA + H+ + NADPH <=> 3 Hydroxyphenylheptanoyl CoA + NADP+ in the cytosol. R  Hydroxyacyl CoANADP oxidoreductase, encoded by k141_45_19.
- 3 Hydroxyphenylheptanoyl CoA + H2O => 3 Hydroxy 7 phenylheptanoic acid + CoA + H+ in the cytosol. R hydroxy phenyl acyl CoA thioesterase  Phenyl C70, no gene assigned.
- 3 Hydroxy 7 phenylheptanoic acid + ATP + CoA => 3 Hydroxyphenylheptanoyl CoA + AMP + Diphosphate in the cytosol. R 3 Hydroxyacid Acyl CoA Synthetase  Phenyl C70, encoded by k141_68_73.
- 3 Oxophenyloctanoyl CoA + H+ + NADPH <=> 3 Hydroxyphenyloctanoyl CoA + NADP+ in the cytosol. R  Hydroxyacyl CoANADP oxidoreductase, encoded by k141_45_19.
- 3 Hydroxyphenyloctanoyl CoA + H2O => 3 Hydroxy 8 phenyloctanoic acid + CoA + H+ in the cytosol. R hydroxy phenyl acyl CoA thioesterase  Phenyl C80, no gene assigned.
- 3 Hydroxy 8 phenyloctanoic acid + ATP + CoA => 3 Hydroxyphenyloctanoyl CoA + AMP + Diphosphate in the cytosol. R 3 Hydroxyacid Acyl CoA Synthetase  Phenyl C80, encoded by k141_68_73.
- 3 Oxophenylnonanoyl CoA + H+ + NADPH <=> 3 Hydroxyphenylnonanoyl CoA + NADP+ in the cytosol. R  Hydroxyacyl CoANADP oxidoreductase, encoded by k141_45_19.
- 3 Hydroxyphenylnonanoyl CoA + H2O => 3 Hydroxy 9 phenylnonanoic acid + CoA + H+ in the cytosol. R hydroxy phenyl acyl CoA thioesterase  Phenyl C90, no gene assigned.
- 3 Hydroxy 9 phenylnonanoic acid + ATP + CoA => 3 Hydroxyphenylnonanoyl CoA + AMP + Diphosphate in the cytosol. R 3 Hydroxyacid Acyl CoA Synthetase  Phenyl C90, encoded by k141_68_73.
- 3 Oxo 6 acetylthiohexanoyl CoA + H+ + NADPH <=> 3 Hydroxy 6 acetylthiohexanoyl CoA + NADP+ in the cytosol. R  Hydroxyacyl CoANADP oxidoreductase, encoded by k141_45_19.
- 3 Hydroxy 6 acetylthiohexanoyl CoA + H2O => 3 Hydroxy 6acetylthiohexanoic acid + CoA + H+ in the cytosol. R hydroxy acetylthio acyl CoA thioesterase  Acetylthio C60, no gene assigned.
- 3 Hydroxy 6acetylthiohexanoic acid + ATP + CoA => 3 Hydroxy 6 acetylthiohexanoyl CoA + AMP + Diphosphate in the cytosol. R 3 Hydroxyacid Acyl CoA Synthetase  Acetylthio C60, encoded by k141_68_73.
- 3 Hydroxy 4Z decenic acid + ATP + CoA => 3 Hydroxy 4Z decenoyl CoA + AMP + Diphosphate in the cytosol. R 3 Hydroxyacid Acyl CoA Synthetase  C101, encoded by k141_25_28 or k141_68_73.
- 3 Hydroxy 4Z decenoyl CoA + H2O => 3 Hydroxy 4Z decenic acid + CoA + H+ in the cytosol. R hydroxy phenyl acyl CoA thioesterase  C101, no gene assigned.
- 3 Hydroxyhexadecanoic acid + ATP + CoA => 3 Hydroxyhexadecanoyl CoA + AMP + Diphosphate in the cytosol. R 3 Hydroxyacid Acyl CoA Synthetase  C160, encoded by k141_25_28 or k141_68_73.
- 3 Hydroxyhexadecanoyl CoA + H2O => 3 Hydroxyhexadecanoic acid + CoA + H+ in the cytosol. R hydroxy acyl CoA thioesterase  C160, no gene assigned.
- 3 Hydroxypentanoic acid + ATP + CoA => 3 Hydroxpypentoyl CoA + AMP + Diphosphate in the cytosol. R 3 Hydroxyacid Acyl CoA Synthetase  C50, encoded by k141_25_28 or k141_68_73.
- 3 Hydroxpypentoyl CoA + H2O => 3 Hydroxypentanoic acid + CoA + H+ in the cytosol. R hydroxy acyl CoA thioesterase  C50, no gene assigned.
- 3 Hydroxy 4 acetylthiobutanoic acid + ATP + CoA => 3 Hydroxy 4 acetylthiobutanyl CoA + AMP + Diphosphate in the cytosol. R 3 Hydroxyacid Acyl CoA Synthetase  Acetylthio C40, encoded by k141_68_73.
- 3 Hydroxy 4 acetylthiobutanyl CoA + H2O => 3 Hydroxy 4 acetylthiobutanoic acid + CoA + H+ in the cytosol. R hydroxy acetylthio acyl CoA thioesterase  Acetylthio C40, no gene assigned.

Genes: k141_25_28, k141_68_73, k141_45_19